Butanoate metabolism in Salmonella enterica subsp enterica serovar Montevideo str CT 02035321
Subsystem of AGORA2 Salmonella enterica subsp enterica serovar Montevideo str CT 02035321, a genome-scale metabolic model of Salmonella enterica subsp enterica serovar Montevideo str CT 02035321, version 2.01. It holds 10 reactions and 10 genes.

1. (S)-3-Hydroxybutanoyl-coa[c] 3-epimerase, EC 5.1.2.3
   (S)-3-hydroxybutanoyl-CoA(4-) <-> (R)-3-hydroxybutanoyl-CoA(4-)  (cytosol)
   Genes: SEEM5321_RS21675 or SEEM5321_RS17175

2. (R)-3-Hydroxybutanoate:NAD+ oxidoreductase, EC 1.1.1.30
   (R)-3-hydroxybutyrate + NAD+ <-> Acetoacetate + H+ + NADH  (cytosol)
   Genes: SEEM5321_RS18205

3. Acetyl-CoA:acetoacetyl-CoA transferase, reversible, EC 2.8.3.8
   Acetoacetyl-CoA + Acetate <-> Acetoacetate + Acetyl-CoA  (cytosol)
   Genes: SEEM5321_RS06145 and SEEM5321_RS06145

4. acetyl-CoA: 4-hydroxybutanoate CoA transferase, EC 2.8.3.-
   4-Hydroxybutanoate + Acetyl-CoA <-> 4-Hydroxybutyryl-CoA + Acetate  (cytosol)
   Genes: SEEM5321_RS19195

5. Acetyl-CoA:butyrate-CoA transferase, reversible, EC 2.8.3.8
   Acetate + Butanoyl-CoA <-> Acetyl-CoA + Butyrate  (cytosol)
   Genes: SEEM5321_RS06145 and SEEM5321_RS06145

6. glutaryl-CoA dehydrogenase, EC 1.3.8.6
   FAD + glutaryl-CoA(5-) + H+ -> crotonoyl-CoA(4-) + CO2 + FADH2  (cytosol)

7. acyl-CoA dehydrogenase (butanoyl-CoA), EC 1.3.8.1
   crotonoyl-CoA(4-) + H+ + NADH <-> Butanoyl-CoA + NAD+  (cytosol)
   Genes: SEEM5321_RS12480

8. Hydroxymethylglutaryl-CoA lyase, EC 4.1.3.4
   Hydroxymethylglutaryl-CoA -> Acetoacetate + Acetyl-CoA  (cytosol)
   Genes: SEEM5321_RS19205

9. succinate-semialdehyde dehydrogenase (NAD), reversible, EC 1.2.1.16, 1.2.1.24
   H2O + NAD+ + Succinic semialdehyde <-> 2 H+ + NADH + Succinate  (cytosol)
   Genes: SEEM5321_RS05305 or SEEM5321_RS10490

10. succinate-semialdehyde dehydrogenase (NADP), reversible, EC 1.2.1.16
   H2O + NADP+ + Succinic semialdehyde <-> 2 H+ + NADPH + Succinate  (cytosol)
   Genes: SEEM5321_RS03705